AGORA 1.03 Fusobacterium periodonticum 1_1_41FAA: Nucleotide interconversion
Organism: Fusobacterium periodonticum 1_1_41FAA
47 reactions and 15 genes.

reaction | equation | compartment | EC | gene rule | PMID
Adenylate Kinase | AMP + ATP <-> 2 ADP | cytosol | 2.7.4.3 | 469621.3.peg.363 | -
adenylate kinase (Inorganic triphosphate) | AMP + triphosphate(5-) <-> ADP + Diphosphate | cytosol | 2.7.4.3 | 469621.3.peg.363 | -
Adentylate Kinase (GTP) | AMP + GTP <-> ADP + GDP | cytosol | 2.7.4.10, 2.7.4.4 | 469621.3.peg.363 | -
ADPribose Diphosphatase | ADPribose + H2O -> AMP + 2 H+ + alpha-D-Ribose 5-phosphate | cytosol | 3.6.1.13 | 469621.3.peg.657 | -
Adenylosuccinate Synthase | L-aspartate(1-) + GTP + IMP -> N6-(1,2-Dicarboxyethyl)-AMP + GDP + 2 H+ + phosphate | cytosol | 6.3.4.4 | 469621.3.peg.1487 | -
3, 5-Bisphosphate Nucleotidase | H2O + adenosine 3,5-bismonophosphate(4-) -> AMP + phosphate | cytosol | 3.1.3.7, 3.1.3.97 | - | -
Cytidylate Kinase (CMP) | ATP + CMP <-> ADP + CDP | cytosol | 2.7.4.14, 2.7.4.25 | 469621.3.peg.1485 | -
adenylate kinase (CTP) | AMP + CTP <-> ADP + CDP | cytosol | - | 469621.3.peg.363 | -
Nucleoside-Diphosphate Kinase (ATP:CDP) | ATP + CDP <-> ADP + CTP | cytosol | 2.7.4.6 | - | -
ribonucleoside-triphosphate reductase (CTP) | CTP + Reduced thioredoxin -> dCTP + H2O + Oxidized thioredoxin | cytosol | 1.17.4.2 | 469621.3.peg.720 | -
adenylate kinase (dCTP) | AMP + dCTP <-> ADP + dCDP | cytosol | - | 469621.3.peg.363 | -
Cytidylate Kinase (dCMP) | ATP + dCMP <-> ADP + dCDP | cytosol | 2.7.4.13, 2.7.4.14, 2.7.4.25 | 469621.3.peg.1485 | -
Nucleoside-Diphosphate Kinase (ATP:dCDP) | ATP + dCDP <-> ADP + dCTP | cytosol | 2.7.4.6 | - | -
Ribonucleoside-Diphosphate Reductase (CDP) | CDP + Reduced thioredoxin -> dCDP + H2O + Oxidized thioredoxin | cytosol | 1.17.4.1 | 469621.3.peg.162 and 469621.3.peg.163 and 469621.3.peg.164 | -
Deoxyguanylate Kinase (dGMP:ATP) | ATP + dGMP <-> ADP + dGDP | cytosol | 2.7.4.12, 2.7.4.13, 2.7.4.8 | 469621.3.peg.214 | -
adenylate kinase (dGTP) | AMP + dGTP <-> ADP + dGDP | cytosol | - | 469621.3.peg.363 | -
Nucleoside-Diphosphate Kinase (ATP:dGDP) | ATP + dGDP <-> ADP + dGTP | cytosol | 2.7.4.6 | - | -
Deoxyuridine Phosphorylase | Deoxyuridine + phosphate <-> 2-Deoxy-D-ribose 1-phosphate + uracil | cytosol | 2.4.2.1, 2.4.2.2, 2.4.2.3 | 469621.3.peg.2320 | -
IMP Dehydrogenase | H2O + IMP + NAD+ -> H+ + NADH + Xanthosine 5-phosphate | cytosol | 1.1.1.205 | 469621.3.peg.910 | -
GMP Synthase | ATP + L-glutamine + H2O + Xanthosine 5-phosphate -> AMP + L-glutamate(1-) + GMP + 2 H+ + Diphosphate | cytosol | 6.3.5.2 | 469621.3.peg.1873 | -
Guanylate Kinase (GMP:ATP) | ATP + GMP <-> ADP + GDP | cytosol | 2.7.4.8 | 469621.3.peg.214 | -
guanylate kinase (GMPdATP) | dATP + GMP <-> dADP + GDP | cytosol | 2.7.4.8 | 469621.3.peg.214 | -
adenylate kinase (dATP) | AMP + dATP <-> ADP + dADP | cytosol | - | 469621.3.peg.363 | -
Nucleoside-Diphosphate Kinase (ATP:dADP) | ATP + dADP <-> ADP + dATP | cytosol | 2.7.4.6 | - | -
ATP:AMP Phosphotransferase Ec:2.7.4.11 | ATP + dAMP(2-) <-> ADP + dADP | cytosol | - | 469621.3.peg.363 | -
Nucleoside-Diphosphate Kinase (ATP:GDP) | ATP + GDP <-> ADP + GTP | cytosol | 2.7.4.6 | - | -
Nucleoside-Diphosphate Kinase (ATP:UDP) | ATP + UDP <-> ADP + UTP | cytosol | 2.7.4.6 | - | -
CTP Synthase (NH3) | ATP + Ammonium + UTP -> ADP + CTP + 2 H+ + phosphate | cytosol | 6.3.4.2 | - | -
ribonucleoside-triphosphate reductase (UTP) | Reduced thioredoxin + UTP -> dUTP + H2O + Oxidized thioredoxin | cytosol | 1.17.4.2 | 469621.3.peg.720 | -
adenylate kinase (dUTP) | AMP + dUTP <-> ADP + dUDP | cytosol | - | 469621.3.peg.363 | -
Nucleoside-Diphosphate Kinase (ATP:dUDP) | ATP + dUDP <-> ADP + dUTP | cytosol | 2.7.4.6 | - | -
ATP:dUMP Phosphotransferase | ATP + dUMP <-> ADP + dUDP | cytosol | - | 469621.3.peg.1372 | -
Uridine triphosphate:AMP phosphotransferase | AMP + UTP <-> ADP + UDP | cytosol | - | 469621.3.peg.363 | -
Purine-Nucleoside Phosphorylase (Adenosine) | Adenosine + phosphate <-> Adenine + alpha-D-Ribose 1-phosphate | cytosol | 2.4.2.1 | 469621.3.peg.2320 | -
Purine-Nucleoside Phosphorylase (Xanthosine) | phosphate + xanthosine <-> alpha-D-Ribose 1-phosphate + Xanthine | cytosol | 2.4.2.-, 2.4.2.1 | 469621.3.peg.2320 | -
Ribonucleoside-Diphosphate Reductase (ADP) | ADP + Reduced thioredoxin -> dADP + H2O + Oxidized thioredoxin | cytosol | 1.17.4.1 | 469621.3.peg.162 and 469621.3.peg.163 and 469621.3.peg.164 | -
Ribonucleoside-Diphosphate Reductase (GDP) | GDP + Reduced thioredoxin -> dGDP + H2O + Oxidized thioredoxin | cytosol | 1.17.4.1 | 469621.3.peg.162 and 469621.3.peg.163 and 469621.3.peg.164 | -
Ribonucleoside-Diphosphate Reductase (UDP) | Reduced thioredoxin + UDP -> dUDP + H2O + Oxidized thioredoxin | cytosol | 1.17.4.1 | 469621.3.peg.162 and 469621.3.peg.163 and 469621.3.peg.164 | -
ribonucleoside-triphosphate reductase (ATP) | ATP + Reduced thioredoxin -> dATP + H2O + Oxidized thioredoxin | cytosol | 1.17.4.2 | 469621.3.peg.720 | -
ribonucleoside-triphosphate reductase (GTP) | GTP + Reduced thioredoxin -> dGTP + H2O + Oxidized thioredoxin | cytosol | 1.17.4.2 | 469621.3.peg.720 | -
Thymidylate Synthase | dUMP + 5,10-Methylenetetrahydrofolate -> 7,8-Dihydrofolate + dTMP | cytosol | 2.1.1.45 | 469621.3.peg.890 | -
DTMP Kinase | ATP + dTMP -> ADP + dTDP | cytosol | 2.7.4.12, 2.7.4.13, 2.7.4.9 | 469621.3.peg.1262 | -
adenylate kinase (dTTP) | AMP + dTTP <-> ADP + dTDP | cytosol | - | 469621.3.peg.363 | -
Nucleoside-Diphosphate Kinase (ATP:dTDP) | ATP + dTDP <-> ADP + dTTP | cytosol | 2.7.4.6 | - | -
UMP Kinase | ATP + UMP <-> ADP + UDP | cytosol | 2.7.4.14, 2.7.4.22, 2.7.4.4 | 469621.3.peg.1372 | -
ITPcytidine 5-phosphotransferase | Cytidine + ITP(3-) -> CMP + H+ + IDP(3-) | cytosol | - | 469621.3.peg.1485 | -
Nucleoside-Diphosphate Kinase (ATP:IDP) | ATP + IDP(3-) <-> ADP + ITP(3-) | cytosol | 2.7.4.6 | - | -